bacteria (arianccbasile/FBA_OLISSIPO_Winter_School): Valine, leucine, and isoleucine metabolism
Organism: an organism or community that the file does not name
14 reactions and 12 genes.
The model file names no subsystems; reactions are grouped by the subsystem or pathway that their identifiers have in BiGG, VMH, KEGG or MetaCyc, so a group may be only a fragment of its pathway.

reaction | equation | compartment | EC | gene rule | PMID
Acetolactate synthase | H+ + 2 Pyruvate -> (S)-2-Acetolactate + CO2 | cytosol | 2.2.1.6 | G_PROKKA_00553 or PROKKA_00584 or (G_PROKKA_00552 and PROKKA_00553) | -
Ketol-acid reductoisomerase (2,3-dihydroxy-3-methylbutanoate) | (R)-2,3-Dihydroxy-3-methylbutanoate + NADP+ <-> (S)-2-Acetolactate + H+ + NADPH | cytosol | 1.1.1.86 | PROKKA_00551 | -
Isoleucine transaminase | 2-Oxoglutarate + L-Isoleucine <-> (S)-3-Methyl-2-oxopentanoate + L-Glutamate | cytosol | 2.6.1.42 | PROKKA_00488 | -
Leucine transaminase | 2-Oxoglutarate + L-Leucine <-> 4-Methyl-2-oxopentanoate + L-Glutamate | cytosol | 2.6.1.67 | PROKKA_00488 | -
Valine transaminase | 2-Oxoglutarate + L-Valine <-> 3-Methyl-2-oxobutanoate + L-Glutamate | cytosol | 2.6.1.6 | PROKKA_00488 | -
2-isopropylmalate synthase | 3-Methyl-2-oxobutanoate + Acetyl-CoA + H2O -> 3-Carboxy-3-hydroxy-4-methylpentanoate + CoA + H+ | cytosol | 2.3.3.13 | PROKKA_00559 | -
2-isopropylmalate hydratase | 2-Isopropylmaleate + H2O <-> 3-Carboxy-3-hydroxy-4-methylpentanoate | cytosol | 4.2.1.33 | G_PROKKA_00556 and PROKKA_00557 | -
3-isopropylmalate dehydrogenase | 3-Carboxy-2-hydroxy-4-methylpentanoate + NAD+ -> 3-Carboxy-4-methyl-2-oxopentanoate + H+ + NADH | cytosol | 1.1.1.85 | PROKKA_00558 | -
2-Oxo-4-methyl-3-carboxypentanoate decarboxylation | 3-Carboxy-4-methyl-2-oxopentanoate + H+ -> 4-Methyl-2-oxopentanoate + CO2 | cytosol | 1.1.1.85 | G_PROKKA_00558 (can also be spontaneous) | -
3-isopropylmalate dehydratase | 3-Carboxy-2-hydroxy-4-methylpentanoate <-> 2-Isopropylmaleate + H2O | cytosol | 4.2.1.33 | G_PROKKA_00556 and PROKKA_00557 | -
L-threonine deaminase | L-Threonine -> 2-Oxobutanoate + Ammonium | cytosol | 4.3.1.19 | PROKKA_00550 | -
2-aceto-2-hydroxybutanoate synthase | 2-Oxobutanoate + H+ + Pyruvate -> (S)-2-Aceto-2-hydroxybutanoate + CO2 | cytosol | 2.2.1.6 | G_PROKKA_00553 or PROKKA_00584 or (G_PROKKA_00552 and PROKKA_00553) | -
Ketol-acid reductoisomerase (2-Acetolactate) | (S)-2-Aceto-2-hydroxybutanoate + H+ + NADPH <-> (R)-2,3-Dihydroxy-3-methylpentanoate + NADP+ | cytosol | 1.1.1.86 | PROKKA_00551 | -
Dihydroxy-acid dehydratase (2,3-dihydroxy-3-methylpentanoate) | (R)-2,3-Dihydroxy-3-methylpentanoate -> (S)-3-Methyl-2-oxopentanoate + H2O | cytosol | 4.2.1.9 | - | -

Genes: G_PROKKA_00553, PROKKA_00584, G_PROKKA_00552, PROKKA_00553, PROKKA_00488, PROKKA_00558, G_PROKKA_00556, PROKKA_00557, PROKKA_00559, PROKKA_00551, G_PROKKA_00558, PROKKA_00550